Pyrimidine metabolism in Lacticaseibacillus paracasei subsp. paracasei ATCC 25302 = DSM 5622 = JCM 8130
Subsystem of Lactobacillus paracasei subsp. paracasei JCM 8130 (Tjmoutinho/Lactobacillus), a genome-scale metabolic model of Lacticaseibacillus paracasei subsp. paracasei ATCC 25302 = DSM 5622 = JCM 8130. It holds 45 reactions and 37 genes.
The model file names no subsystems; reactions are grouped by the subsystem or pathway that their identifiers have in BiGG, VMH, KEGG or MetaCyc, so a group may be only a fragment of its pathway.

1. ATP:CMP phosphotransferase (rxn00364_c), EC 2.7.4.14, 2.7.4.25
   ATP + CMP + H+ <=> ADP + CDP  (cytosol)
   Genes: 1226298_._3_._peg_._1354

2. 2'-Deoxycytidine diphosphate:oxidized-thioredoxin 2'-oxidoreductase (rxn06076_c), EC 1.17.4.1
   CDP + trdrd => H2O + dCDP + trdox  (cytosol)
   Genes: 1226298_._3_._peg_._1447 and 1226298_._3_._peg_._1448 and 1226298_._3_._peg_._712

3. ATP:dCDP phosphotransferase (rxn01673_c), EC 2.7.4.6
   ATP + dCDP <=> ADP + dCTP  (cytosol)
   Genes: 1226298_._3_._peg_._703

4. dCTP aminohydrolase (dUMP-forming) (rxn05059_c), EC 3.5.4.30
   2 H2O + dCTP <=> PPi + NH3 + H+ + dUMP  (cytosol)
   Genes: 1226298_._3_._peg_._1496

5. ATP:deoxyuridine 5'-phosphotransferase (rxn01518_c), EC 2.7.1.21
   ATP + Deoxyuridine <=> ADP + H+ + dUMP  (cytosol)
   Genes: 1226298_._3_._peg_._1126

6. ATP:dUMP phosphotransferase (rxn01517_c), EC 2.7.4.4, 2.7.4.9
   ATP + H+ + dUMP <=> ADP + dUDP  (cytosol)
   Genes: 1226298_._3_._peg_._1612

7. ATP:dUDP phosphotransferase (rxn01678_c), EC 2.7.4.6
   ATP + dUDP <=> ADP + dUTP  (cytosol)
   Genes: 1226298_._3_._peg_._703

8. dUTP nucleotidohydrolase (rxn01519_c), EC 3.6.1.19, 3.6.1.23
   H2O + dUTP => PPi + 2 H+ + dUMP  (cytosol)
   Genes: 1226298_._3_._peg_._2346 or 1226298_._3_._peg_._876

9. 5,10-Methylenetetrahydrofolate:dUMP C-methyltransferase (rxn01520_c), EC 2.1.1.45
   5-10-Methylenetetrahydrofolate + dUMP => dTMP + Dihydrofolate  (cytosol)
   Genes: 1226298_._3_._peg_._1363

10. ATP:thymidine 5'-phosphotransferase (rxn01143_c), EC 2.7.1.21
   ATP + Thymidine <=> ADP + H+ + dTMP  (cytosol)
   Genes: 1226298_._3_._peg_._1126

11. ATP:dTMP phosphotransferase (rxn01513_c), EC 2.7.4.12, 2.7.4.13, 2.7.4.9
   ATP + H+ + dTMP <=> ADP + dTDP  (cytosol)
   Genes: 1226298_._3_._peg_._2282

12. ATP:dTDP phosphotransferase (rxn01512_c), EC 2.7.4.6
   ATP + dTDP <=> ADP + TTP  (cytosol)
   Genes: 1226298_._3_._peg_._703

13. ATP:dCMP phosphotransferase (rxn01219_c), EC 2.7.4.14, 2.7.4.25
   ATP + H+ + dCMP <=> ADP + dCDP  (cytosol)
   Genes: 1226298_._3_._peg_._1354

14. NADPH:oxidized-thioredoxin oxidoreductase (rxn05289_c), EC 1.6.4.5, 1.8.1.9
   NADPH + H+ + trdox <=> NADP + trdrd  (cytosol)
   Genes: 1226298_._3_._peg_._778 or 1226298_._3_._peg_._918

15. 2'-Deoxyuridine 5'-triphosphate:oxydized-thioredoxin 2'-oxidoreductase (rxn05235_c), EC 1.17.4.2
   CTP + trdrd => H2O + dCTP + trdox  (cytosol)
   Genes: 1226298_._3_._peg_._120

16. 2'-Deoxyuridine 5'-triphosphate:oxydized-thioredoxin 2'-oxidoreductase (rxn05236_c), EC 1.17.4.2
   UTP + trdrd => H2O + dUTP + trdox  (cytosol)
   Genes: 1226298_._3_._peg_._120

17. 2'-Deoxyuridine 5'-diphosphate:oxidized-thioredoxin 2'-oxidoreductase (rxn06075_c), EC 1.17.4.1
   UDP + trdrd => H2O + dUDP + trdox  (cytosol)
   Genes: 1226298_._3_._peg_._1447 and 1226298_._3_._peg_._1448 and 1226298_._3_._peg_._712

18. ATP:CDP phosphotransferase (rxn00409_c), EC 2.7.4.6
   ATP + CDP <=> ADP + CTP  (cytosol)
   Genes: 1226298_._3_._peg_._703

19. UTP:ammonia ligase(ADP-forming) (rxn00410_c), EC 6.3.4.2
   ATP + NH3 + UTP <=> ADP + Phosphate + CTP + 2 H+  (cytosol)
   Genes: 1226298_._3_._peg_._2633 or 1226298_._3_._peg_._2884

20. dCMP aminohydrolase (rxn01217_c), EC 3.5.4.12
   H2O + H+ + dCMP => NH3 + dUMP  (cytosol)
   Genes: 1226298_._3_._peg_._1461

21. (S)-Dihydroorotate amidohydrolase (rxn01465_c), EC 3.5.2.3
   H2O + S-Dihydroorotate <=> H+ + N-Carbamoyl-L-aspartate  (cytosol)
   Genes: 1226298_._3_._peg_._1431

22. ITP:cytidine 5'-phosphotransferase (rxn00707_c), EC 2.7.1.48
   ITP + Cytidine <=> CMP + H+ + IDP  (cytosol)
   Genes: 1226298_._3_._peg_._1354

23. ITP:uridine 5'-phosphotransferase (rxn00715_c), EC 2.7.1.48
   ITP + Uridine <=> H+ + IDP + UMP  (cytosol)
   Genes: 1226298_._3_._peg_._1651

24. GTP:uridine 5'-phosphotransferase (rxn00713_c), EC 2.7.1.48
   GTP + Uridine <=> GDP + H+ + UMP  (cytosol)
   Genes: 1226298_._3_._peg_._1651

25. ATP:UMP phosphotransferase (rxn00119_c), EC 2.7.4.14, 2.7.4.22, 2.7.4.4
   ATP + H+ + UMP <=> ADP + UDP  (cytosol)
   Genes: 1226298_._3_._peg_._2554 or 1226298_._3_._peg_._1612

26. ATP:uridine 5'-phosphotransferase (rxn00709_c), EC 2.7.1.48
   ATP + Uridine <=> ADP + H+ + UMP  (cytosol)
   Genes: 1226298_._3_._peg_._1651

27. GTP:cytidine 5'-phosphotransferase (rxn00369_c), EC 2.7.1.-, 2.7.1.48
   GTP + Cytidine <=> GDP + CMP + H+  (cytosol)
   Genes: 1226298_._3_._peg_._1651

28. 2',3'-Cyclic CMP 3'-nucleotidohydrolase (rxn02762_c), EC 3.1.4.16
   H2O + 2',3'-Cyclic CMP => H+ + 3'-CMP  (cytosol)
   Genes: 1226298_._3_._peg_._1336

29. 2',3'-Cyclic UMP 3'-nucleotidohydrolase (rxn02522_c), EC 3.1.4.16
   H2O + 2',3'-Cyclic UMP => H+ + 3'-UMP  (cytosol)
   Genes: 1226298_._3_._peg_._1336

30. hydrogen-carbonate:L-glutamine amido-ligase (ADP-forming, carbamate-phosphorylating) (rxn00414_c), EC 6.3.5.5
   H2O + 2 ATP + L-Glutamine + H2CO3 => 2 ADP + Phosphate + L-Glutamate + 2 H+ + Carbamoylphosphate  (cytosol)
   Genes: 1226298_._3_._peg_._1429 and 1226298_._3_._peg_._1430

31. Carbamoyl-phosphate:L-aspartate carbamoyltransferase (rxn01018_c), EC 2.1.3.2
   L-Aspartate + Carbamoylphosphate => Phosphate + H+ + N-Carbamoyl-L-aspartate  (cytosol)
   Genes: 1226298_._3_._peg_._1432

32. ATP:cytidine 5'-phosphotransferase (rxn00365_c), EC 2.7.1.-, 2.7.1.213, 2.7.1.48
   ATP + Cytidine <=> ADP + CMP + H+  (cytosol)
   Genes: 1226298_._3_._peg_._1651

33. Deoxycytidine aminohydrolase (rxn01800_c), EC 3.5.4.14, 3.5.4.5
   H2O + H+ + Deoxycytidine => NH3 + Deoxyuridine  (cytosol)
   Genes: 1226298_._3_._peg_._1496 or 1226298_._3_._peg_._1622

34. deoxyuridine:orthophosphate 2-deoxy-D-ribosyltransferase (rxn01799_c), EC 2.4.2.1, 2.4.2.23, 2.4.2.3
   Phosphate + Deoxyuridine <=> Uracil + deoxyribose-1-phosphate  (cytosol)
   Genes: 1226298_._3_._peg_._275 or 1226298_._3_._peg_._2228

35. uracil hydro-lyase (adding D-ribose 5-phosphate;pseudouridine-5'-phosphate-forming) (rxn00776_c), EC 3.2.-.-, 4.2.1.70
   Uracil + ribose-5-phosphate => H2O + Pseudouridine 5'-phosphate  (cytosol)
   Genes: 1226298_._3_._peg_._1348 and 1226298_._3_._peg_._1435 and 1226298_._3_._peg_._856

36. UMP:diphosphate phospho-alpha-D-ribosyltransferase (rxn00711_c), EC 2.4.2.9
   Uracil + PRPP => PPi + H+ + UMP  (cytosol)
   Genes: 1226298_._3_._peg_._1131 and 1226298_._3_._peg_._1434

37. Uridine:phosphate alpha-D-ribosyltransferase (rxn01366_c), EC 2.4.2.2, 2.4.2.3
   Phosphate + Uridine <=> Uracil + Ribose 1-phosphate  (cytosol)
   Genes: 1226298_._3_._peg_._2228

38. Cytidine:orthophosphate alpha-D-ribosyltransferase (rxn01648_c), EC 2.4.2.2
   Phosphate + Cytidine <=> Cytosine + Ribose 1-phosphate  (cytosol)
   Genes: 1226298_._3_._peg_._2228

39. (S)-dihydroorotate:fumarate oxidoreductase (rxn01360_c), EC 1.3.3.1, 1.3.98.1
   O2 + S-Dihydroorotate => H2O2 + Orotate  (cytosol)
   Genes: 1226298_._3_._peg_._1712

40. Orotidine-5'-phosphate:diphosphate phospho-alpha-D-ribosyl-transferase (rxn01362_c), EC 2.4.2.10
   PRPP + Orotate => PPi + H+ + Orotidylic acid  (cytosol)
   Genes: 1226298_._3_._peg_._1426 or 1226298_._3_._peg_._1729

41. orotidine-5'-phosphate carboxy-lyase (UMP-forming) (rxn00710_c), EC 4.1.1.23
   H+ + Orotidylic acid => CO2 + UMP  (cytosol)
   Genes: 1226298_._3_._peg_._1427

42. Cytidine aminohydrolase (rxn01368_c), EC 3.5.4.5
   H2O + H+ + Cytidine => NH3 + Uridine  (cytosol)
   Genes: 1226298_._3_._peg_._1496 or 1226298_._3_._peg_._1622

43. ATP:UDP phosphotransferase (rxn00117_c), EC 2.7.4.6
   ATP + UDP <=> ADP + UTP  (cytosol)
   Genes: 1226298_._3_._peg_._703

44. UTP:L-glutamine amido-ligase (ADP-forming) (rxn00412_c), EC 6.3.4.2
   H2O + ATP + L-Glutamine + UTP => ADP + Phosphate + L-Glutamate + CTP + 2 H+  (cytosol)
   Genes: 1226298_._3_._peg_._2633 or 1226298_._3_._peg_._2884

45. UTP:cytidine 5'-phosphotransferase (rxn00368_c), EC 2.7.1.48
   UTP + Cytidine <=> UDP + CMP + H+  (cytosol)
   Genes: 1226298_._3_._peg_._1651